NP_bin_27_pep (JianfengLiu1/Biohydrogen_GEMs_iMeta): Transport
Organism: an organism or community that the file does not name
52 reactions and 48 genes.
The model file names no subsystems; reactions are grouped by the subsystem or pathway that their identifiers have in BiGG, VMH, KEGG or MetaCyc, so a group may be only a fragment of its pathway.

1. N acetyl D mannosamine proton symport (ACMANAt2)
   N-Acetyl-D-mannosamine [extracellular space] + H+ [extracellular space] → N-Acetyl-D-mannosamine [cytosol] + H+ [cytosol]

2. Acetoin transport via ABC system (ACTNabc)
   R Acetoin [extracellular space] + ATP [cytosol] + H2O [cytosol] → R Acetoin [cytosol] + ADP [cytosol] + H+ [cytosol] + Phosphate [cytosol]
   Genes: NP_bin_27_GM000466

3. L-alanine transport via ABC system (ALAabc)
   L-Alanine [extracellular space] + ATP [cytosol] + H2O [cytosol] → ADP [cytosol] + L-Alanine [cytosol] + H+ [cytosol] + Phosphate [cytosol]
   Genes: NP_bin_27_GM000491 or NP_bin_27_GM001788

4. AMP transport inout via proton symport (AMPt6)
   AMP [extracellular space] + H+ [extracellular space] → AMP [cytosol] + H+ [cytosol]

5. L-aspartate transport via ABC system (ASPabc), EC 3.6.3.21
   L-Aspartate [extracellular space] + ATP [cytosol] + H2O [cytosol] → ADP [cytosol] + L-Aspartate [cytosol] + H+ [cytosol] + Phosphate [cytosol]
   Genes: NP_bin_27_GM001788

6. Calcium efflux  via ABC system (CA2abc1), EC 3.6.3.8
   ATP [cytosol] + Calcium [cytosol] + H2O [cytosol] → ADP [cytosol] + Calcium [extracellular space] + H+ [cytosol] + Phosphate [cytosol]
   Genes: NP_bin_27_GM001864

7. CMP transport inout via proton symport (CMPt6)
   CMP [extracellular space] + H+ [extracellular space] → CMP [cytosol] + H+ [cytosol]

8. L-cysteine transport via ABC system (CYSabc), EC 3.6.3.21
   ATP [cytosol] + L-Cysteine [extracellular space] + H2O [cytosol] → ADP [cytosol] + L-Cysteine [cytosol] + H+ [cytosol] + Phosphate [cytosol]
   Genes: NP_bin_27_GM001788

9. DTMP transport inout via proton symport (DTMPt6)
   DTMP [extracellular space] + H+ [extracellular space] → DTMP [cytosol] + H+ [cytosol]

10. Iron (II) transport via ABC system (FE2abc)
   ATP [cytosol] + Fe2+ [extracellular space] + H2O [cytosol] → ADP [cytosol] + Fe2+ [cytosol] + H+ [cytosol] + Phosphate [cytosol]
   Genes: NP_bin_27_GM002005

11. Iron (III) transport via ABC system (FE3abc), EC 3.6.3.30
   ATP [cytosol] + Iron (Fe3+) [extracellular space] + H2O [cytosol] → ADP [cytosol] + Iron (Fe3+) [cytosol] + H+ [cytosol] + Phosphate [cytosol]
   Genes: NP_bin_27_GM000084 or NP_bin_27_GM000119 or NP_bin_27_GM000120 or NP_bin_27_GM000570 or NP_bin_27_GM000624 or NP_bin_27_GM000625 or NP_bin_27_GM000626 or (NP_bin_27_GM000084 and NP_bin_27_GM000119) or (NP_bin_27_GM000084 and NP_bin_27_GM000570) or (NP_bin_27_GM000084 and NP_bin_27_GM000625) or (NP_bin_27_GM000084 and NP_bin_27_GM000626) or (NP_bin_27_GM000119 and NP_bin_27_GM000120) or (NP_bin_27_GM000119 and NP_bin_27_GM000570) or (NP_bin_27_GM000119 and NP_bin_27_GM000624) or (NP_bin_27_GM000119 and NP_bin_27_GM000626) or (NP_bin_27_GM000120 and NP_bin_27_GM000570) or (NP_bin_27_GM000120 and NP_bin_27_GM000625) or (NP_bin_27_GM000120 and NP_bin_27_GM000626) or (NP_bin_27_GM000570 and NP_bin_27_GM000624) or (NP_bin_27_GM000570 and NP_bin_27_GM000625) or (NP_bin_27_GM000624 and NP_bin_27_GM000625) or (NP_bin_27_GM000624 and NP_bin_27_GM000626) or (NP_bin_27_GM000625 and NP_bin_27_GM000626) or (NP_bin_27_GM000776 and NP_bin_27_GM000939) or (NP_bin_27_GM000084 and NP_bin_27_GM000119 and NP_bin_27_GM000570) or (NP_bin_27_GM000084 and NP_bin_27_GM000119 and NP_bin_27_GM000626) or (NP_bin_27_GM000084 and NP_bin_27_GM000570 and NP_bin_27_GM000625) or (NP_bin_27_GM000084 and NP_bin_27_GM000625 and NP_bin_27_GM000626) or (NP_bin_27_GM000119 and NP_bin_27_GM000120 and NP_bin_27_GM000570) or (NP_bin_27_GM000119 and NP_bin_27_GM000120 and NP_bin_27_GM000626) or (NP_bin_27_GM000119 and NP_bin_27_GM000570 and NP_bin_27_GM000624) or (NP_bin_27_GM000119 and NP_bin_27_GM000624 and NP_bin_27_GM000626) or (NP_bin_27_GM000120 and NP_bin_27_GM000570 and NP_bin_27_GM000625) or (NP_bin_27_GM000120 and NP_bin_27_GM000625 and NP_bin_27_GM000626) or (NP_bin_27_GM000570 and NP_bin_27_GM000624 and NP_bin_27_GM000625) or (NP_bin_27_GM000624 and NP_bin_27_GM000625 and NP_bin_27_GM000626)

12. Formate transport in via proton symport (FORt2)
   Formate [extracellular space] + H+ [extracellular space] → Formate [cytosol] + H+ [cytosol]
   Genes: NP_bin_27_GM000917

13. D-fructose transport via PEP:Pyr PTS (FRUpts)
   D-Fructose [extracellular space] + Phosphoenolpyruvate [cytosol] → D-Fructose 1-phosphate [cytosol] + Pyruvate [cytosol]

14. L-glutamine transport via ABC system (GLNabc), EC 3.6.3.21
   ATP [cytosol] + L-Glutamine [extracellular space] + H2O [cytosol] → ADP [cytosol] + L-Glutamine [cytosol] + H+ [cytosol] + Phosphate [cytosol]
   Genes: NP_bin_27_GM001788 or (NP_bin_27_GM001787 and NP_bin_27_GM001788)

15. L-glutamate transport via ABC system (GLUabc), EC 3.6.3.21
   ATP [cytosol] + L-Glutamate [extracellular space] + H2O [cytosol] → ADP [cytosol] + L-Glutamate [cytosol] + H+ [cytosol] + Phosphate [cytosol]
   Genes: NP_bin_27_GM001788

16. Glycine betaine transport via ABC system (GLYBabc)
   ATP [cytosol] + Glycine betaine [extracellular space] + H2O [cytosol] → ADP [cytosol] + Glycine betaine [cytosol] + H+ [cytosol] + Phosphate [cytosol]
   Genes: NP_bin_27_GM000939 or (NP_bin_27_GM001977 and NP_bin_27_GM001979) or (NP_bin_27_GM001978 and NP_bin_27_GM001979)

17. GMP transport inout via proton symport (GMPt6)
   GMP [extracellular space] + H+ [extracellular space] → GMP [cytosol] + H+ [cytosol]

18. Glutathione transport (GTHRDt2_1)
   ATP [cytosol] + Reduced glutathione [extracellular space] + H2O [cytosol] → ADP [cytosol] + Reduced glutathione [cytosol] + H+ [cytosol] + Phosphate [cytosol]
   Genes: NP_bin_27_GM000179 or NP_bin_27_GM000180 or NP_bin_27_GM001788

19. H2s transport (diffusion) (H2St1)
   Hydrogen sulfide [cytosol] ⇌ Hydrogen sulfide [extracellular space]
   Genes: none (spontaneous)

20. L-histidine transport via ABC system (HISabc), EC 3.6.3.21
   ATP [cytosol] + H2O [cytosol] + L-Histidine [extracellular space] → ADP [cytosol] + H+ [cytosol] + L-Histidine [cytosol] + Phosphate [cytosol]
   Genes: NP_bin_27_GM001788

21. Na+/succinate symporter (HMR_9610)
   Sodium [extracellular space] + Succinate [extracellular space] → Sodium [cytosol] + Succinate [cytosol]
   Genes: NP_bin_27_GM000670

22. L-isoleucine transport via ABC system (ILEabc)
   ATP [cytosol] + H2O [cytosol] + L-Isoleucine [extracellular space] → ADP [cytosol] + H+ [cytosol] + L-Isoleucine [cytosol] + Phosphate [cytosol]
   Genes: NP_bin_27_GM000491 or NP_bin_27_GM001788

23. Potassium transport via uniport (facilitated diffusion) (Kt1)
   Potassium [extracellular space] ⇌ Potassium [cytosol]
   Genes: NP_bin_27_GM002018 and NP_bin_27_GM002019

24. L-leucine transport via ABC system (LEUabc)
   ATP [cytosol] + H2O [cytosol] + L-Leucine [extracellular space] → ADP [cytosol] + H+ [cytosol] + L-Leucine [cytosol] + Phosphate [cytosol]
   Genes: NP_bin_27_GM000491 or NP_bin_27_GM001788

25. Namalate symporter (MALt4)
   L-Malate [extracellular space] + Sodium [extracellular space] → L-Malate [cytosol] + Sodium [cytosol]
   Genes: NP_bin_27_GM000670

26. L-methionine transport via ABC system (METabc)
   ATP [cytosol] + H2O [cytosol] + L-Methionine [extracellular space] → ADP [cytosol] + H+ [cytosol] + L-Methionine [cytosol] + Phosphate [cytosol]
   Genes: NP_bin_27_GM001788

27. Na+/fumarate symporter (MFUMt8)
   Fumarate [extracellular space] + Sodium [extracellular space] → Fumarate [cytosol] + Sodium [cytosol]
   Genes: NP_bin_27_GM000670

28. Magnesium transport in/out via permease (no H+) (MGt5)
   Magnesium [cytosol] ⇌ Magnesium [extracellular space]
   Genes: NP_bin_27_GM001650

29. Manganese transport via ABC system (MNabc), EC 3.6.3.35
   ATP [cytosol] + H2O [cytosol] + Manganese [extracellular space] → ADP [cytosol] + H+ [cytosol] + Manganese [cytosol] + Phosphate [cytosol]
   Genes: NP_bin_27_GM001376 or NP_bin_27_GM001446 or (NP_bin_27_GM001371 and NP_bin_27_GM001372 and NP_bin_27_GM001373)

30. Methanesulfonate transport via ABC system (MSO3abc)
   ATP [cytosol] + H2O [cytosol] + Methanesulfonate [extracellular space] → ADP [cytosol] + H+ [cytosol] + Methanesulfonate [cytosol] + Phosphate [cytosol]
   Genes: NP_bin_27_GM000650

31. Nitrite transport in via proton symport, reversible (NO2t2r)
   H+ [extracellular space] + Nitrite [extracellular space] → H+ [cytosol] + Nitrite [cytosol]

32. Inorganic diphosphatase (sodium translocation) (PPANA)
   H2O [cytosol] + Sodium [cytosol] + Diphosphate [cytosol] → H+ [cytosol] + Sodium [extracellular space] + 2 Phosphate [cytosol]
   Genes: NP_bin_27_GM000984

33. L-proline transport via ABC system (PROabc)
   ATP [cytosol] + H2O [cytosol] + L-Proline [extracellular space] → ADP [cytosol] + H+ [cytosol] + Phosphate [cytosol] + L-Proline [cytosol]
   Genes: NP_bin_27_GM001788 or (NP_bin_27_GM001978 and NP_bin_27_GM001979)

34. Putrescine transport via ABC system (PTRCabc), EC 3.6.3.31
   ATP [cytosol] + H2O [cytosol] + Putrescine [extracellular space] → ADP [cytosol] + H+ [cytosol] + Phosphate [cytosol] + Putrescine [cytosol]
   Genes: NP_bin_27_GM000776 or NP_bin_27_GM000939

35. Riboflavin transport in via proton symport (RIBFLVt2)
   H+ [extracellular space] + Riboflavin C17H20N4O6 [extracellular space] → H+ [cytosol] + Riboflavin C17H20N4O6 [cytosol]

36. Siderophore Mediated Iron Acquisition: Staphyloferrin B transport via ABC (SMIA2abc)
   ATP [cytosol] + H2O [cytosol] + Iron bound extracellular staphyloferrin A [extracellular space] → ADP [cytosol] + Fe2+ [cytosol] + H+ [cytosol] + Phosphate [cytosol] + Staphyloferrin A [cytosol]
   Genes: NP_bin_27_GM002005

37. Siderophore Mediated Iron Acquisition: Staphyloferrin A export (SMIA1Eabc)
   ATP [cytosol] + H2O [cytosol] + Staphyloferrin A [cytosol] → ADP [cytosol] + H+ [cytosol] + Phosphate [cytosol] + Staphyloferrin A [extracellular space]
   Genes: NP_bin_27_GM002005

38. Sulfate transport via ABC system (SULabc), EC 3.6.3.25
   ATP [cytosol] + H2O [cytosol] + Sulfate [extracellular space] → ADP [cytosol] + H+ [cytosol] + Phosphate [cytosol] + Sulfate [cytosol]
   Genes: (NP_bin_27_GM000242 and NP_bin_27_GM000776) or (NP_bin_27_GM000242 and NP_bin_27_GM000939) or (NP_bin_27_GM000776 and NP_bin_27_GM000837) or (NP_bin_27_GM000837 and NP_bin_27_GM000939) or (NP_bin_27_GM000938 and NP_bin_27_GM000939) or (NP_bin_27_GM000241 and NP_bin_27_GM000242 and NP_bin_27_GM000776) or (NP_bin_27_GM000241 and NP_bin_27_GM000242 and NP_bin_27_GM000939) or (NP_bin_27_GM000241 and NP_bin_27_GM000776 and NP_bin_27_GM000837) or (NP_bin_27_GM000241 and NP_bin_27_GM000837 and NP_bin_27_GM000939)

39. Taurine transport via ABC system (TAURabc), EC 3.6.3.36
   ATP [cytosol] + H2O [cytosol] + Taurine [extracellular space] → ADP [cytosol] + H+ [cytosol] + Phosphate [cytosol] + Taurine [cytosol]
   Genes: NP_bin_27_GM000649 or NP_bin_27_GM000650

40. L-valine transport via ABC system (VALabc)
   ATP [cytosol] + H2O [cytosol] + L-Valine [extracellular space] → ADP [cytosol] + H+ [cytosol] + Phosphate [cytosol] + L-Valine [cytosol]
   Genes: NP_bin_27_GM000491 or NP_bin_27_GM001788

41. Zinc transport via ABC system (ZNabc), EC 3.6.3.5
   ATP [cytosol] + H2O [cytosol] + Zinc [extracellular space] → ADP [cytosol] + H+ [cytosol] + Phosphate [cytosol] + Zinc [cytosol]
   Genes: NP_bin_27_GM001371 and NP_bin_27_GM001372 and NP_bin_27_GM001373

42. Citrate transport via acetate antiport (CITACt)
   Acetate [extracellular space] + Citrate [cytosol] → Acetate [cytosol] + Citrate [extracellular space]

43. Iron  III  dicitrate transport via ABC system (FEDCabc)
   ATP [cytosol] + 2 Citrate [extracellular space] + Iron (Fe3+) [extracellular space] + H2O [cytosol] → ADP [cytosol] + 2 Citrate [cytosol] + Iron (Fe3+) [cytosol] + H+ [cytosol] + Phosphate [cytosol]
   Genes: (NP_bin_27_GM000119 and NP_bin_27_GM001696) or (NP_bin_27_GM001695 and NP_bin_27_GM001696) or (NP_bin_27_GM000119 and NP_bin_27_GM001694 and NP_bin_27_GM001696) or (NP_bin_27_GM001694 and NP_bin_27_GM001695 and NP_bin_27_GM001696)

44. Cobalt (Co+2) transport via diffusion (extracellular to cytoplasm) (COBALTt5)
   Co2+ [cytosol] ⇌ Co2+ [extracellular space]
   Genes: NP_bin_27_GM001650

45. Cobalt transport via ABC system (COabc)
   ATP [cytosol] + Co2+ [extracellular space] + H2O [cytosol] → ADP [cytosol] + Co2+ [cytosol] + H+ [cytosol] + Phosphate [cytosol]
   Genes: NP_bin_27_GM000129 or NP_bin_27_GM000769 or (NP_bin_27_GM000766 and NP_bin_27_GM000767) or (NP_bin_27_GM000769 and NP_bin_27_GM001456)

46. Copper transport via ABC system (Cuabc), EC 3.6.3.4
   ATP [cytosol] + Copper [extracellular space] + H2O [cytosol] → ADP [cytosol] + Copper [cytosol] + H+ [cytosol] + Phosphate [cytosol]
   Genes: NP_bin_27_GM000855

47. Copper export via ATPase (Cut1), EC 3.6.3.4
   ATP [cytosol] + Copper [cytosol] + H2O [cytosol] → ADP [cytosol] + Copper [extracellular space] + H+ [cytosol] + Phosphate [cytosol]
   Genes: NP_bin_27_GM000855

48. Molybdate transport via ABC system (MOBDabc), EC 3.6.3.29
   ATP [cytosol] + H2O [cytosol] + Molybdate [extracellular space] → ADP [cytosol] + H+ [cytosol] + Molybdate [cytosol] + Phosphate [cytosol]
   Genes: NP_bin_27_GM000242 or NP_bin_27_GM001664 or (NP_bin_27_GM000241 and NP_bin_27_GM000242) or (NP_bin_27_GM000242 and NP_bin_27_GM000776) or (NP_bin_27_GM000242 and NP_bin_27_GM000939) or (NP_bin_27_GM000776 and NP_bin_27_GM000837) or (NP_bin_27_GM000836 and NP_bin_27_GM000837) or (NP_bin_27_GM000837 and NP_bin_27_GM000939) or (NP_bin_27_GM000241 and NP_bin_27_GM000242 and NP_bin_27_GM000776) or (NP_bin_27_GM000241 and NP_bin_27_GM000242 and NP_bin_27_GM000939) or (NP_bin_27_GM000241 and NP_bin_27_GM000776 and NP_bin_27_GM000837) or (NP_bin_27_GM000241 and NP_bin_27_GM000837 and NP_bin_27_GM000939)

49. T06232b (MOBDabc_rev), EC 3.6.3.29
   ATP [cytosol] + H2O [cytosol] + Molybdate [cytosol] → ADP [cytosol] + H+ [cytosol] + Molybdate [extracellular space] + Phosphate [cytosol]
   Genes: NP_bin_27_GM000241 and NP_bin_27_GM000242

Boundary reactions, extracellular space, both ways: 4-Hydroxy-benzyl alcohol; Methanethiol; Chloride.

Genes: NP_bin_27_GM000466, NP_bin_27_GM000491, NP_bin_27_GM001788, NP_bin_27_GM001864, NP_bin_27_GM001650, NP_bin_27_GM000129, NP_bin_27_GM000769, NP_bin_27_GM000766, NP_bin_27_GM000767, NP_bin_27_GM001456, NP_bin_27_GM000855, NP_bin_27_GM002005, NP_bin_27_GM000084, NP_bin_27_GM000119, NP_bin_27_GM000120, NP_bin_27_GM000570, NP_bin_27_GM000624, NP_bin_27_GM000625, NP_bin_27_GM000626, NP_bin_27_GM000776, NP_bin_27_GM000939, NP_bin_27_GM001696, NP_bin_27_GM001695, NP_bin_27_GM001694, NP_bin_27_GM000917, NP_bin_27_GM001787, NP_bin_27_GM001977, NP_bin_27_GM001979, NP_bin_27_GM001978, NP_bin_27_GM000179, NP_bin_27_GM000180, NP_bin_27_GM000670, NP_bin_27_GM002018, NP_bin_27_GM002019, NP_bin_27_GM001376, NP_bin_27_GM001446, NP_bin_27_GM001371, NP_bin_27_GM001372, NP_bin_27_GM001373, NP_bin_27_GM000242, NP_bin_27_GM001664, NP_bin_27_GM000241, NP_bin_27_GM000837, NP_bin_27_GM000836, NP_bin_27_GM000650, NP_bin_27_GM000984, NP_bin_27_GM000938, NP_bin_27_GM000649